AGORA2 Ewingella americana ATCC 33852, a genome-scale metabolic model of Ewingella americana ATCC 33852: subsystems with one or two reactions

Benzoate degradation
1. 4-oxalocrotonate tautomerase (2HMCOXT), EC 5.3.2.6
   2-Hydroxymuconate <=> 4-Oxalocrotonate  (cytosol)
   Genes: GEAM_RS13165 or GEAM_RS06390 or GEAM_RS17655
2. 4-carboxymuconolactone decarboxylase (CMLDC), EC 4.1.1.44
   2-Carboxy-2,5-dihydro-5-oxofuran-2-acetate + proton => 5-Oxo-4,5-dihydrofuran-2-acetate + Carbon dioxide  (cytosol)
   Genes: GEAM_RS19330 or GEAM_RS06680

Carbon fixation pathways in prokaryotes
1. 3-Hydroxypropionyl-CoA hydro-lyase (3HPCOAHL)
   3-hydroxypropanoyl-CoA(4-) <=> Water + acryloyl-CoA(4-)  (cytosol)
   Genes: GEAM_RS12265 or GEAM_RS19500

Aminobenzoate degradation
1. 4-Nitrophenyl phosphate phosphohydrolase (4NTPPH2), EC 3.1.3.1, 3.1.3.2, 3.1.3.41
   4-nitrophenyl phosphate(2-) + Water => proton + hydrogenphosphate + 4-Hydroxynitrobenzene, p-Nitrophenol  (cytosol)
   Genes: GEAM_RS06180

Methane metabolism
1. 6-phospho-3-hexuloisomerase (6P3HXI), EC 5.3.1.27
   D-arabino-6-Phospho-hex-3-ulose <=> D-Fructose 6-phosphate  (cytosol)
   Genes: GEAM_RS15670

Ascorbate and aldarate metabolism
1. L-ascorbate 6-phosphate lactonase (ASCBPL), EC 3.1.1.-
   L-ascorbate-6-phosphate + Water => 3-keto-L-gulonate-6-phosphate + proton  (cytosol)
   Genes: GEAM_RS17215

Nucleotide sugar metabolism
1. Glucose-1-Phosphate Thymidylyltransferase (G1PTT), EC 2.7.7.24
   dTTP + D-Glucose 1-phosphate + proton => dTDP-glucose(2-) + Diphosphate  (cytosol)
   Genes: GEAM_RS06880
2. DTDPglucose 4, 6-Dehydratase (TDPGDH), EC 4.2.1.46
   dTDP-glucose(2-) => dTDP-4-dehydro-6-deoxy-alpha-D-glucose(2-) + Water  (cytosol)
   Genes: GEAM_RS09910 or GEAM_RS06890 or GEAM_RS06875

tRNA Charging
1. glutamyl-tRNA reductase (GLUTRR), EC 1.2.1.70
   L-Glutamyl-tRNA(Glu) + proton + Nicotinamide adenine dinucleotide phosphate - reduced => L-Glutamate 1-semialdehyde + Nicotinamide adenine dinucleotide phosphate + tRNA (Glu)  (cytosol)
   Genes: GEAM_RS09235
2. Glutamyl-tRNA synthetase (GLUTRS), EC 6.1.1.17
   ATP + L-glutamate + tRNA (Glu) => AMP + L-Glutamyl-tRNA(Glu) + Diphosphate  (cytosol)
   Genes: GEAM_RS12545

Tetrahydrobiopterin metabolism
1. GTP Cyclohydrolase I (GTPCI), EC 3.5.4.16
   GTP + Water => 7,8-dihydroneopterin 3-triphosphate(4-) + Formate + proton  (cytosol)
   Genes: GEAM_RS04890

Miscellaneous
1. Carboxylic Acid Dissociation (H2CO3D), EC 4.2.1.1
   Carbon dioxide + Water <=> proton + Bicarbonate  (cytosol)
   Genes: GEAM_RS01575 or GEAM_RS17510

Drug metabolism
1. H+/K+ Gastric/Non-Gastric P-ATPase And ABC ATPase, periplasmatic (HKtpp), EC 3.6.3.10, 3.6.3.12
   ATP [cytosol] + Water [cytosol] + potassium [periplasm] => ADP [cytosol] + proton [periplasm] + potassium [cytosol] + hydrogenphosphate [cytosol]
2. NAD(P) transhydrogenase, periplasmatic (THD2pp), EC 1.6.1.1
   2 proton [periplasm] + Nicotinamide adenine dinucleotide - reduced [cytosol] + Nicotinamide adenine dinucleotide phosphate [cytosol] => 2 proton [cytosol] + Nicotinamide adenine dinucleotide [cytosol] + Nicotinamide adenine dinucleotide phosphate - reduced [cytosol]

Biosynthesis of siderophore group nonribosomal peptides
1. isochorismatase (ICHORT), EC 3.3.2.1
   Water + Isochorismate => 2,3-Dihydro-2,3-dihydroxybenzoate + Pyruvate  (cytosol)
   Genes: GEAM_RS02775 or GEAM_RS06650

Oxidative phosphorylation
1. Inorganic Diphosphatase (PPA), EC 3.6.1.1
   Water + Diphosphate => proton + 2 hydrogenphosphate  (cytosol)
   Genes: GEAM_RS20050

Others
1. NADPH protein-disulfide oxidoreductase (PRODTHLOX)
   Nicotinamide adenine dinucleotide phosphate + Protein dithiol <=> proton + Nicotinamide adenine dinucleotide phosphate - reduced + Protein disulfide  (cytosol)
   Genes: GEAM_RS19760
2. Peptide-methionine thioredoxin-disulfide S-oxidoreductase (TRDOXOX)
   Water + Peptide-L-methionine + Oxidized thioredoxin <=> Peptide-L-methionine (R)-S-oxide + Reduced thioredoxin  (cytosol)
   Genes: GEAM_RS08805

Lipoate metabolism
1. RE1944 (RE1944C), EC 2.3.1.65
   ATP + Lipoate <=> lipoyl-AMP(1-) + Diphosphate  (cytosol)
   Genes: GEAM_RS10325 or GEAM_RS00960